AGORA 1.03 Kingella oralis ATCC 51147: Thiamine metabolism
Organism: Kingella oralis ATCC 51147
3 reactions and 3 genes.

- ATP + L-cysteine + 1-deoxy-D-xylulose 5-phosphate + L-tyrosine → 4-Hydroxy-benzyl alcohol + 4-Methyl-5-(2-phosphoethyl)-thiazole + L-alanine + AMP + CO2 + H2O + H+ + Diphosphate in the cytosol. thiazole phosphate synthesis, encoded by unknown genes and g.2656.peg.1737 and g.2656.peg.1905 and unknown gene.
- ATP + Thiamin → AMP + H+ + Thiamine diphosphate in the cytosol. Thiamin Pyrophosphokinase (Ec 2.7.6.2), encoded by unknown gene.
- ATP + Thiamin monophosphate → ADP + Thiamine diphosphate in the cytosol. thiamine-phosphate kinase (EC 2.7.4.16), encoded by g.2656.peg.1196.